GCF_022693565.1 (pascalaldo/bigg_models_data): Alanine and Aspartate Metabolism
Organism: an organism or community that the file does not name
9 reactions and 16 genes.
The model file names no subsystems; reactions are grouped by the subsystem or pathway that their identifiers have in BiGG, VMH, KEGG or MetaCyc, so a group may be only a fragment of its pathway.

1. Alanine racemase (ALAR), EC 5.1.1.1
   L-Alanine ⇌ D-Alanine  (cytosol)
   Genes: CLOINNGCF_022693565_05915 or CLOINNGCF_022693565_06625 or CLOINNGCF_022693565_10230 or CLOINNGCF_022693565_16795

2. L-alanine transaminase (ALATA_L), EC 2.6.1.2
   2-Oxoglutarate + L-Alanine ⇌ L-Glutamate + Pyruvate  (cytosol)
   Genes: CLOINNGCF_022693565_17775 or CLOINNGCF_022693565_18720

3. Aspartate transaminase (ASPTA), EC 2.6.1.1
   2-Oxoglutarate + L-Aspartate ⇌ L-Glutamate + Oxaloacetate  (cytosol)
   Genes: CLOINNGCF_022693565_12740 or CLOINNGCF_022693565_16945

4. E L-alanine-alpha-keto acid aminotransferase (ASPTA6), EC 2.6.1.12
   L-Alanine + Oxaloacetate ⇌ L-Aspartate + Pyruvate  (cytosol)
   Genes: CLOINNGCF_022693565_02730

5. Asparagine synthase (glutamine-hydrolysing) (ASNS1), EC 6.3.5.4
   L-Aspartate + ATP + L-Glutamine + H2O → AMP + L-Asparagine + L-Glutamate + H+ + Diphosphate  (cytosol)
   Genes: CLOINNGCF_022693565_00690 or CLOINNGCF_022693565_08940 or CLOINNGCF_022693565_13120

6. L-asparaginase (ASNN), EC 3.5.1.1, 3.5.1.38, 3.5.5.4
   L-Asparagine + H2O → L-Aspartate + Ammonium  (cytosol)
   Genes: CLOINNGCF_022693565_00690 or CLOINNGCF_022693565_08645

7. Asparagine synthetase (ASNS2), EC 6.3.1.1, 6.3.5.4
   L-Aspartate + ATP + Ammonium → AMP + L-Asparagine + H+ + Diphosphate  (cytosol)
   Genes: CLOINNGCF_022693565_14045

8. Aspartate racemase (ASPR), EC 5.1.1.13
   D-Aspartate ⇌ L-Aspartate  (cytosol)
   Genes: CLOINNGCF_022693565_00340

9. L-aspartase (ASPT), EC 4.3.1.1
   L-Aspartate → Fumarate + Ammonium  (cytosol)
   Genes: CLOINNGCF_022693565_13065